Transport, periplasmatic in Klebsiella pneumoniae
Subsystem of K.pneumoniae_KPPR1 (kelwyres/Bactabolize), a genome-scale metabolic model of Klebsiella pneumoniae. It holds 4 reactions and 10 genes.
The model file names no subsystems; reactions are grouped by the subsystem or pathway that their identifiers have in BiGG, VMH, KEGG or MetaCyc, so a group may be only a fragment of its pathway.

1. Glycyl-L-Proline transport via diffusion (extracellular to periplasm) (GLYPROtex)
   Gly pro L [extracellular space] <-> Gly pro L [periplasm]
   Genes: phoE or ompC or VK055_0013 or ompF or ompN

2. Dipeptide transport via ABC system gly pro L (GLYPROabcpp)
   ATP C10H12N5O13P3 [cytosol] + Gly pro L [periplasm] + H2O [cytosol] -> ADP C10H12N5O10P2 [cytosol] + Gly pro L [cytosol] + H+ [cytosol] + Phosphate [cytosol]
   Genes: dppD and dppF and dppA and dppB and dppC

3. L-Alanyl-Glycine transport via diffusion (extracellular to periplasm) (ALAGLYtex)
   L alanylglycine [extracellular space] <-> L alanylglycine [periplasm]
   Genes: phoE or ompC or VK055_0013 or ompF or ompN

4. Dipeptide transport via ABC system L alagly (ALAGLYabcpp)
   L alanylglycine [periplasm] + ATP C10H12N5O13P3 [cytosol] + H2O [cytosol] -> L alanylglycine [cytosol] + ADP C10H12N5O10P2 [cytosol] + H+ [cytosol] + Phosphate [cytosol]
   Genes: dppD and dppF and dppA and dppB and dppC